One subsystem of AGORA2 Escherichia coli O104 H4 str H112180282, a genome-scale metabolic model of Escherichia coli O104 H4 str H112180282, version 2.01: 32 reactions and 44 genes.

1. 5-dehydro-D-gluconate reductase, EC 1.1.1.69
   5-Dehydro-D-gluconate + H+ + NADPH <=> D-gluconate + NADP+  (cytosol)
   Genes: I1C_RS0100835 or WP_000998695.1
   MetaNetX MNXR7181

2. Gluconate dehydratase, EC 4.2.1.39
   D-gluconate => 2-Dehydro-3-deoxy-D-gluconate + H2O  (cytosol)
   Genes: WP_001273741.1
   MetaNetX MNXR7637

3. gluconokinase, EC 2.7.1.12
   ATP + D-gluconate => 6-Phospho-D-gluconate + ADP + H+  (cytosol)
   Genes: (WP_000108330.1 or I1C_RS0100845 or I1C_RS0121595) or (I1C_RS0121595 or I1C_RS0100845 or WP_000108330.1)
   Rhea 19436; KEGG R01737; MetaNetX MNXR100390

4. 6-phosphogluconate dehydratase, EC 4.2.1.12
   6-Phospho-D-gluconate => 2-Dehydro-3-deoxy-D-gluconate 6-phosphate + H2O  (cytosol)
   Genes: 1038927.6.240_2.peg
   MetaNetX MNXR1874

5. 2-dehydro-3-deoxy-phosphogluconate aldolase, EC 4.1.2.14
   2-Dehydro-3-deoxy-D-gluconate 6-phosphate => Glyceraldehyde 3-phosphate + Pyruvate  (cytosol)

6. 2-Deoxy-D-ribose-5-phosphate acetaldehyde-lyase, EC 4.1.2.4
   2-deoxy-D-ribose 5-phosphate(2-) <=> Acetaldehyde + Glyceraldehyde 3-phosphate  (cytosol)
   Genes: I1C_RS0101515
   MetaNetX MNXR50871

7. Transaldolase, EC 2.2.1.2
   Glyceraldehyde 3-phosphate + Sedoheptulose 7-phosphate <=> D-Erythrose 4-phosphate + D-Fructose 6-phosphate  (cytosol)
   Genes: 1038927.6.5117_41.peg or 1038927.6.812_41.peg
   KEGG R01827; MetaNetX MNXR104715

8. Sedoheptulose 1,7-bisphosphate D-glyceraldehyde-3-phosphate-lyase, EC 4.1.2.13
   Sedoheptulose 1,7-bisphosphate <=> Dihydroxyacetone phosphate + D-Erythrose 4-phosphate  (cytosol)
   Genes: I1C_RS0118595 or I1C_RS0114395
   MetaNetX MNXR2186

9. Transketolase, EC 2.2.1.1
   D-Erythrose 4-phosphate + D-xylulose 5-phosphate(2-) <=> D-Fructose 6-phosphate + Glyceraldehyde 3-phosphate  (cytosol)
   Genes: 1038927.6.3426_42.peg or 1038927.6.5116_42.peg
   KEGG R01830; MetaNetX MNXR104869

10. D-xylulose-5-phosphate:thiamin diphosphate glycolaldehydetransferase
   H+ + Thiamine diphosphate + D-xylulose 5-phosphate(2-) <=> alpha,beta-Dihydroxyethyl-ThDP + Glyceraldehyde 3-phosphate  (cytosol)
   Genes: WP_000006808.1

11. Transketolase, EC 2.2.1.1
   alpha-D-Ribose 5-phosphate + D-xylulose 5-phosphate(2-) <=> Glyceraldehyde 3-phosphate + Sedoheptulose 7-phosphate  (cytosol)
   Genes: 1038927.6.3426_42.peg or 1038927.6.5116_42.peg
   MetaNetX MNXR104868

12. ATPSedoheptulose 7-phosphate 1-phosphotransferase, EC 2.7.1.11
   ATP + Sedoheptulose 7-phosphate => ADP + H+ + Sedoheptulose 1,7-bisphosphate  (cytosol)
   Genes: I1C_RS0124530
   MetaNetX MNXR4174

13. Phosphogluconate Dehydrogenase, EC 1.1.1.351, 1.1.1.44
   6-Phospho-D-gluconate + NADP+ => CO2 + NADPH + D-ribulose 5-phosphate(2-)  (cytosol)
   Genes: 1038927.6.4285_18.peg
   Rhea 10119; KEGG R01528; MetaNetX MNXR100389

14. Ribulose 5-Phosphate 3-Epimerase, EC 5.1.3.1
   D-ribulose 5-phosphate(2-) <=> D-xylulose 5-phosphate(2-)  (cytosol)
   Genes: WP_000816280.1 or I1C_RS0121325
   KEGG R01529; MetaNetX MNXR104083

15. Ribose-5-Phosphate Isomerase, EC 5.3.1.6
   alpha-D-Ribose 5-phosphate <=> D-ribulose 5-phosphate(2-)  (cytosol)
   Genes: 1038927.6.4481_40.peg
   MetaNetX MNXR104084

16. Deoxyribokinase, EC 2.7.1.15
   ATP + 2-deoxy-D-ribose => 2-deoxy-D-ribose 5-phosphate(2-) + ADP + H+  (cytosol)
   Genes: I1C_RS0100990 or WP_000350265.1 or I1C_RS0123700 or WP_000160872.1 or WP_001300603.1
   Rhea 30874; KEGG R02750; MetaNetX MNXR97781

17. 2-Deoxy-D-Ribose 1-Phosphate 1, 5-Phosphomutase Ec:5.4.2.7
   2-Deoxy-D-ribose 1-phosphate <=> 2-deoxy-D-ribose 5-phosphate(2-)  (cytosol)
   Genes: (WP_000816471.1 or I1C_RS0101525 or WP_000090635.1) or I1C_RS0100230
   MetaNetX MNXR4396

18. beta-D-Glucose-6-phosphateNADP+ 1-oxoreductase, EC 1.1.1.49
   beta-D-glucose 6-phosphate + NADP+ <=> 6-phospho-D-glucono-1,5-lactone + H+ + NADPH  (cytosol)
   Genes: 1038927.6.239_46.peg
   MetaNetX MNXR2456

19. 6-Phosphogluconolactonase, EC 3.1.1.31
   6-phospho-D-glucono-1,5-lactone + H2O => 6-Phospho-D-gluconate + H+  (cytosol)
   Genes: 1038927.6.3924_32.peg
   Rhea 12559; KEGG R02035; MetaNetX MNXR102539

20. glucose 6-phosphate dehydrogenase
   D-Glucose 6-phosphate + NADP+ => 6-phospho-D-glucono-1,5-lactone + H+ + NADPH  (cytosol)
   Genes: 1038927.6.239_46.peg

21. Glucose dehydrogenase (ubiquinone-8 as acceptor), periplasmatic
   D-glucose [periplasm] + H2O [periplasm] + Ubiquinone-8 [cytosol] => D-gluconate [periplasm] + H+ [periplasm] + Ubiquinol-8 [cytosol]

22. beta-D-Glucose:quinone 1-oxoreductase (menaquinone)
   beta D-glucose + Menaquinone 8 <=> Gluconolactone + Menaquinol 8  (cytosol)
   Genes: 1038927.6.926_17.peg

23. beta-D-Glucose:quinone 1-oxoreductase (ubiquinone), irreversible
   beta D-glucose + Ubiquinone-8 => Gluconolactone + Ubiquinol-8  (cytosol)
   Genes: 1038927.6.926_17.peg

24. ATP:Sedoheptulose 1-Phosphotransferase, EC 2.7.1.3
   Sedoheptulose + ATP <=> Sedoheptulose 1-phosphate + ADP + H+  (cytosol)
   Genes: I1C_RS0124845
   KEGG R03819

25. L-idonate 5-dehydrogenase, EC 1.1.1.264
   5-Dehydro-D-gluconate + H+ + NADH <=> L-Idonate + NAD+  (cytosol)
   Genes: (WP_001197416.1 or I1C_RS0100840) or (WP_001197416.1 or I1C_RS0100840)
   MetaNetX MNXR21918

26. L-indonate 5-dehydrogenase (NADP), EC 1.1.1.264
   5-Dehydro-D-gluconate + H+ + NADPH => L-Idonate + NADP+  (cytosol)
   Genes: (WP_001197416.1 or I1C_RS0100840) or (I1C_RS0100840 or WP_001197416.1)
   MetaNetX MNXR6719

27. Phosphopentomutase, EC 5.4.2.-, 5.4.2.2, 5.4.2.7
   alpha-D-Ribose 1-phosphate <=> alpha-D-Ribose 5-phosphate  (cytosol)
   Genes: (WP_000090635.1 or I1C_RS0101525 or WP_000816471.1) or (WP_000775799.1 or I1C_RS0109610) or I1C_RS0100230
   MetaNetX MNXR103115

28. Phosphoribosylpyrophosphate Synthetase, EC 2.7.6.1
   ATP + alpha-D-Ribose 5-phosphate <=> AMP + H+ + 5-Phospho-alpha-D-ribose 1-diphosphate  (cytosol)
   Genes: WP_001298109.1 or I1C_RS0108725
   MetaNetX MNXR103215

29. Ribokinase, EC 2.7.1.15
   ATP + D-ribose => ADP + H+ + alpha-D-Ribose 5-phosphate  (cytosol)
   Genes: WP_000160872.1 or WP_001300603.1 or WP_000350265.1 or I1C_RS0100990 or I1C_RS0123700
   MetaNetX MNXR103431

30. D-Ribulokinase, EC 2.7.1.47
   ATP + D-ribulose => ADP + H+ + D-ribulose 5-phosphate(2-)  (cytosol)
   Genes: (I1C_RS0101910 or WP_000951795.1) or (I1C_RS0114430 or WP_001195605.1)

31. L-ribulokinase (L-ribulose), EC 2.7.1.16
   ATP + L-Ribulose => ADP + H+ + L-Ribulose 5-phosphate  (cytosol)
   Genes: WP_000951795.1 or I1C_RS0101910
   MetaNetX MNXR5448

32. Xylulokinase, EC 2.7.1.17
   ATP + D-xylulose => ADP + H+ + D-xylulose 5-phosphate(2-)  (cytosol)
   Genes: I1C_RS0122420
   KEGG R01639; MetaNetX MNXR105255

Subsystem: Pentose phosphate pathway